One subsystem of SRR22360818_bin.14 (ParkinsonLab/Chicken_microbiome), a genome-scale metabolic model of an organism or community that the file does not name: 17 reactions and 1 gene.
The model file names no subsystems; reactions are grouped by the subsystem or pathway that their identifiers have in BiGG, VMH, KEGG or MetaCyc, so a group may be only a fragment of its pathway.

1. Ethanol:NAD+ oxidoreductase, EC 1.1.1.1
   NAD + Ethanol <=> H+ + NADH + Acetaldehyde  (cytosol)
   Genes: k141_3575_28_1266
   KEGG R00754; MetaNetX MNXR95725

2. Glycerol:NAD+ oxidoreductase, EC 1.1.1.1
   NAD + Glycerol <=> H+ + NADH + D-Glyceraldehyde  (cytosol)
   Genes: k141_3575_28_1266
   KEGG R01036; MetaNetX MNXR95709

3. Retinol:NAD+ oxidoreductase, EC 1.1.1.1
   NAD + Retinol <=> H+ + NADH + Retinal  (cytosol)
   Genes: k141_3575_28_1266
   KEGG R02124; MetaNetX MNXR103439

4. Propane-1,3-diol:NAD+ 1-oxidoreductase, EC 1.1.1.1
   H+ + NADH + Propanal <=> NAD + Optal  (cytosol)
   Genes: k141_3575_28_1266
   KEGG R02377; MetaNetX MNXR95727

5. Phenylethylalcohol:NAD+ oxidoreductase, EC 1.1.1.1
   NAD + 2-phenylethanol <=> H+ + NADH + alpha-Tolualdehyde  (cytosol)
   Genes: k141_3575_28_1266
   KEGG R02611; MetaNetX MNXR95722

6. 4-Hydroxyphenylethanol:NAD+ oxidoreductase, EC 1.1.1.1
   NAD + Tyrosol <=> H+ + NADH + 4-Hydroxyphenylacetaldehyde  (cytosol)
   Genes: k141_3575_28_1266
   KEGG R04304; MetaNetX MNXR108795

7. rxn03282, EC 1.1.1.1
   NAD + 5beta-Cholestane-3alpha,7alpha,26-triol <=> H+ + NADH + 3alpha,7alpha-Dihydroxy-5beta-cholestan-26-al  (cytosol)
   Genes: k141_3575_28_1266
   KEGG R04805; MetaNetX MNXR109129

8. 3,4-Dihydroxyphenylethyleneglycol:NAD+ oxidoreductase, EC 1.1.1.1
   NAD + 3,4-Dihydroxyphenylethyleneglycol <=> H+ + NADH + 3,4-Dihydroxymandelaldehyde  (cytosol)
   Genes: k141_3575_28_1266
   KEGG R04880; MetaNetX MNXR94833

9. 3-Methylbutanol:NAD(P) oxidoreductase, EC 1.1.1.1
   NAD + Isoamyl alcohol <=> H+ + NADH + 3-Methylbutanal  (cytosol)
   Genes: k141_3575_28_1266
   MetaNetX MNXR95720

10. 1-hydroxymethylnaphthalene:NAD+ oxidoreductase, EC 1.1.1.1
   NAD + 1-Naphthalenemethanol <=> H+ + NADH + 1-Naphthaldehyde  (cytosol)
   Genes: k141_3575_28_1266
   KEGG R06917; MetaNetX MNXR110642

11. (2-naphthyl)methanol:NAD+ oxidoreductase, EC 1.1.1.1
   NAD + (2-Naphthyl)methanol <=> H+ + NADH + 2-Naphthaldehyde  (cytosol)
   Genes: k141_3575_28_1266
   KEGG R06927; MetaNetX MNXR110652

12. Trichloroethanol:NAD+ oxidoreductase, EC 1.1.1.1
   H+ + NADH + Chloral hydrate => H2O + NAD + Trichloroethanol  (cytosol)
   Genes: k141_3575_28_1266
   KEGG R07105; MetaNetX MNXR110813

13. alcophosphamide:NAD+ oxidoreductase, EC 1.1.1.1
   H+ + NADH + Aldophosphamide <=> NAD + Alcophosphamide  (cytosol)
   Genes: k141_3575_28_1266
   KEGG R08281; MetaNetX MNXR111836

14. 2-phenyl-1,3-propanediol monocarbamate:NAD+ oxidoreductase, EC 1.1.1.1
   NAD + 2-Phenyl-1,3-propanediol monocarbamate <=> H+ + NADH + 3-Carbamoyl-2-phenylpropionaldehyde  (cytosol)
   Genes: k141_3575_28_1266
   KEGG R08306; MetaNetX MNXR111858

15. 4-hydroxy-5-phenyltetrahydro-1,3-oxazin-2-one:NAD+ oxidoreductase, EC 1.1.1.1
   NAD + 4-Hydroxy-5-phenyltetrahydro-1,3-oxazin-2-one <=> H+ + NADH + 5-Phenyl-1,3-oxazinane-2,4-dione  (cytosol)
   Genes: k141_3575_28_1266
   KEGG R08310; MetaNetX MNXR111862

16. trans-3-Chloro-2-propene-1-ol:NAD+ oxidoreductase, EC 1.1.1.1
   NAD + trans-3-Chloro-2-propene-1-ol <=> H+ + NADH + 3-Chloroallyl aldehyde  (cytosol)
   Genes: k141_3575_28_1266
   KEGG R05233; MetaNetX MNXR109409

17. cis-3-Chloro-2-propene-1-ol:NAD+ oxidoreductase, EC 1.1.1.1
   NAD + cis-3-Chloro-2-propene-1-ol <=> H+ + NADH + cis-3-Chloroallyl aldehyde  (cytosol)
   Genes: k141_3575_28_1266
   KEGG R05234; MetaNetX MNXR109410

Subsystem: ethanol degradation II